Bacteroides sp. 20_3 (Tharos-ux/miscoto_tp), a genome-scale metabolic model of Parabacteroides sp. 20_3: subsystems with one or two reactions

1. 4-Nitrophenyl phosphate phosphohydrolase, EC 3.1.3.1, 3.1.3.2, 3.1.3.41
   Water + 4-nitrophenyl phosphate(2-) => proton + hydrogenphosphate + 4-Hydroxynitrobenzene, p-Nitrophenol  (cytosol)
   Genes: 0000000.0.peg.2924 or 0000000.0.peg.3628 or (0000000.0.peg.4798 and 0000000.0.peg.4800)
Subsystem: Aminobenzoate degradation

1. 2-Aminoadipate 6-semialdehyde, EC 1.4.1.18
   L-allysine => proton + Water + 1-piperideine-6-carboxylate  (cytosol)
Subsystem: Tropane, piperidine and pyridine alkaloid biosynthesis

1. acetoin dehydrogenase complex, EC 2.3.1.190
   Coenzyme A + (R)-Acetoin + Nicotinamide adenine dinucleotide <=> proton + Acetyl-CoA + Nicotinamide adenine dinucleotide - reduced + acetaldehyde  (cytosol)
   Genes: 0000000.0.peg.3103 and 0000000.0.peg.3105 and 0000000.0.peg.3106
2. (R)-3-Hydroxybutanoate:NAD+ oxidoreductase, EC 1.1.1.30
   Nicotinamide adenine dinucleotide + (R)-3-hydroxybutyrate <=> proton + Nicotinamide adenine dinucleotide - reduced + acetoacetate  (cytosol)
   Genes: 0000000.0.peg.4713
Subsystem: Butanoate metabolism

1. 2 aminoethylphosphonate pyruvate transaminase, EC 2.6.1.37
   pyruvate + 2-Aminoethylphosphonate => L-alanine + Phosphonoacetaldehyde  (cytosol)
   Genes: 0000000.0.peg.1048
Subsystem: Phosphonate and phosphinate metabolism

1. alanyl aminopeptidase (cys-gly), EC 3.4.11.1
   Water + L-cysteinylglycine => Glycine + L-cysteine  (cytosol)
   Genes: 0000000.0.peg.1528 or 0000000.0.peg.1528 or 0000000.0.peg.2859 or 0000000.0.peg.3401 or 0000000.0.peg.3969 or 0000000.0.peg.4471
Subsystem: Glutathione metabolism

1. aspartate 1-decarboxylase, EC 4.1.1.15
   proton + L-aspartate(1-) => carbon dioxide + beta-alanine  (cytosol)
   Genes: 0000000.0.peg.1132
Subsystem: beta-Alanine metabolism

1. carbamate hydro-lyase, EC 4.2.1.104
   2 proton + Carbamate <=> carbon dioxide + Ammonium  (cytosol)
2. Ammonia-forming cytochrome c nitrite reductase, periplasmic (Menaquinol), EC 1.7.2.2
   2 proton [extracellular] + 3 Menaquinol 8 [cytosol] + Nitrite [extracellular] => 3 Menaquinone 8 [cytosol] + 2 Water [extracellular] + Ammonium [extracellular]
Subsystem: Nitrogen metabolism

1. 4-carboxymuconolactone decarboxylase, EC 4.1.1.44
   proton + 2-Carboxy-2,5-dihydro-5-oxofuran-2-acetate => carbon dioxide + 5-Oxo-4,5-dihydrofuran-2-acetate  (cytosol)
   Genes: 0000000.0.peg.3081
Subsystem: Benzoate degradation

1. dimethylallyltranstransferase, EC 2.5.1.1
   Dimethylallyl diphosphate + Isopentenyl diphosphate => Diphosphate + Geranyl diphosphate  (cytosol)
   Genes: 0000000.0.peg.3367 or 0000000.0.peg.4215 or 0000000.0.peg.831
2. geranyltranstransferase, EC 2.5.1.10
   Isopentenyl diphosphate + Geranyl diphosphate => Diphosphate + Farnesyl diphosphate  (cytosol)
   Genes: 0000000.0.peg.3367 or 0000000.0.peg.4215 or 0000000.0.peg.831
Subsystem: Cholesterol metabolism

1. Glutamyl-tRNA synthetase, EC 6.1.1.17
   L-glutamate(1-) + ATP + tRNA (Glu) => Diphosphate + AMP + L-Glutamyl-tRNA(Glu)  (cytosol)
   Genes: 0000000.0.peg.4400
Subsystem: tRNA Charging

1. GTP cyclohydrolase I, EC 3.5.4.16
   Water + GTP => proton + 7,8-dihydroneopterin 3'-triphosphate(4-) + Formate  (cytosol)
   Genes: 0000000.0.peg.3528
2. 6-pyruvoyltetrahydropterin synthase, EC 4.2.3.12
   7,8-dihydroneopterin 3'-triphosphate(4-) => triphosphate(5-) + 6-pyruvoyl-5,6,7,8-tetrahydropterin  (cytosol)
   Genes: 0000000.0.peg.2457
Subsystem: Tetrahydrobiopterin metabolism

1. carboxylic acid dissociation, EC 4.2.1.1
   Water + carbon dioxide <=> proton + Bicarbonate  (cytosol)
   Genes: 0000000.0.peg.1510
Subsystem: Miscellaneous

1. isopentenyl-diphosphate D-isomerase, EC 5.3.3.2
   Isopentenyl diphosphate <=> Dimethylallyl diphosphate  (cytosol)
   Genes: 0000000.0.peg.4346
Subsystem: Squalene and cholesterol synthesis

1. phosphonoacetaldehyde hydrolase, EC 3.11.1.1
   Water + Phosphonoacetaldehyde => hydrogenphosphate + acetaldehyde  (cytosol)
   Genes: 0000000.0.peg.1049
Subsystem: Aminophosphonate Metabolism

1. RE1944, EC 2.3.1.65
   ATP + Lipoate <=> Diphosphate + lipoyl-AMP(1-)  (cytosol)
   Genes: 0000000.0.peg.3104
Subsystem: Lipoate metabolism

1. Sulfate adenyltransferase, EC 2.7.7.4
   Water + ATP + GTP + sulfate => hydrogenphosphate + Diphosphate + GDP + 5'-adenylyl sulfate(2-)  (cytosol)
   Genes: 469591.4.peg.2996 and 469591.4.peg.2997
2. Thioredoxin reductase (EC 1.8.1.9)
   proton + Nicotinamide adenine dinucleotide phosphate - reduced + Oxidized thioredoxin <=> Nicotinamide adenine dinucleotide phosphate + Reduced thioredoxin  (cytosol)
   Genes: 0000000.0.peg.3717
Subsystem: Sulfur metabolism